PlantCoreMetabolism v1.3.0 (ljs1002/Cannell-et-al-Marchantia-carbon-conversion-efficiency): chorismate biosynthesis
Organism: an organism or community that the file does not name
7 reactions.

- H2O + ERYTHROSE-4P + PHOSPHO-ENOL-PYRUVATE => 3-DEOXY-D-ARABINO-HEPTULOSONATE-7-P + Pi in the plastid. DAHPSYN-RXN:2-dehydro-3-deoxyphosphoheptonate aldolase (EC 2.5.1.54), no gene assigned.
- 3-DEOXY-D-ARABINO-HEPTULOSONATE-7-P => 5-Dehydroquinate + Pi in the plastid. 3-DEHYDROQUINATE-SYNTHASE-RXN:NIL (EC 4.2.3.4), no gene assigned.
- 5-Dehydroquinate => H+ + 3-DEHYDRO-SHIKIMATE + H2O in the plastid. 3-DEHYDROQUINATE-DEHYDRATASE-RXN:NIL (EC 4.2.1.10), no gene assigned.
- 2 H+ + 3-DEHYDRO-SHIKIMATE + NADPH => NADP + Shikimate in the plastid. SHIKIMATE-5-DEHYDROGENASE-RXN:Shikimate 5-dehydrogenase (EC 1.1.1.25), no gene assigned.
- 0.1 aATP + Shikimate + 0.9 ATP => 0.9 H+ + 0.8 ADP + 0.2 aADP + SHIKIMATE-5P in the plastid. SHIKIMATE-KINASE-RXN:shikimate-kinase (EC 2.7.1.71), no gene assigned.
- SHIKIMATE-5P + PHOSPHO-ENOL-PYRUVATE => Pi + 3-ENOLPYRUVYL-SHIKIMATE-5P in the plastid. 2.5.1.19-RXN:NIL, no gene assigned.
- 3-ENOLPYRUVYL-SHIKIMATE-5P => Chorismate + Pi in the plastid. CHORISMATE-SYNTHASE-RXN:Chorismate synthase (EC 4.2.3.5), no gene assigned.